One subsystem of Path2Models BMID000000142647, a genome-scale metabolic model of Synechocystis sp. PCC 6803 substr. PCC-P: 30 reactions and 41 genes.
The model assigns no subsystems; reactions are grouped by the KEGG pathway of their KEGG reaction, so a group may be only a fragment of its pathway. Arrows are two-way because the pipeline did not curate directions.

- H2O + D-glyceraldehyde 3-phosphate + L-tryptophan zwitterion ⇌ L-serine + (1S,2R)-1-C-(indol-3-yl)glycerol 3-phosphate(2-) in the intracellular. L-serine hydro-lyase [adding 1-C-(indol-3-yl)glycerol 3-phosphate; L-tryptophan and glyceraldehyde-3-phosphate-forming] (EC 4.2.1.20), encoded by SYNPCCP_0296 or SYNPCCP_2872 or MetaCyc_GJOT_300_MONOMER or MetaCyc_GJOT_2920_MONOMER. KEGG R02722.
- indole + D-glyceraldehyde 3-phosphate ⇌ (1S,2R)-1-C-(indol-3-yl)glycerol 3-phosphate(2-) in the intracellular. (1S,2R)-1-C-(indol-3-yl)glycerol 3-phosphate D-glyceraldehyde-3-phosphate-lyase (EC 4.1.2.8, 4.2.1.20), encoded by SYNPCCP_0296 or MetaCyc_GJOT_300_MONOMER or MetaCyc_GJOT_2920_MONOMER. KEGG R02340.
- H(+) + 1-(2-carboxylatophenylamino)-1-deoxy-D-ribulose 5-phosphate(3-) ⇌ CO(2) + H2O + (1S,2R)-1-C-(indol-3-yl)glycerol 3-phosphate(2-) in the intracellular. 1-(2-Carboxyphenylamino)-1-deoxy-D-ribulose-5-phosphate carboxy-lyase(cyclizing) (EC 4.1.1.48), encoded by SYNPCCP_2898 or MetaCyc_GJOT_2948_MONOMER. KEGG R03508.
- H(+) + prephenate ⇌ CO(2) + H2O + keto-phenylpyruvate in the intracellular. prephenate hydro-lyase (decarboxylating; phenylpyruvate-forming) (EC 1.3.1.12, 4.2.1.51, 4.2.1.91), encoded by SYNPCCP_0247 or MetaCyc_GJOT_249_MONOMER. KEGG R01373.
- H(+) + L-arogenate(1-) ⇌ CO(2) + H2O + L-phenylalanine in the intracellular. L-arogenate hydro-lyase (decarboxylating; L-phenylalanine-forming) (EC 4.2.1.51, 4.2.1.91), encoded by SYNPCCP_0247. KEGG R00691.
- CO(2) + NADPH + L-tyrosine zwitterion ⇌ NADP(+) + L-arogenate(1-) in the intracellular. L-arogenate:NADP+ oxidoreductase (EC 1.3.1.43, 1.3.1.78, 1.3.1.79), encoded by SYNPCCP_1393 or MetaCyc_GJOT_1410_MONOMER. KEGG R00733.
- NADH(2-) + CO(2) + L-tyrosine zwitterion ⇌ L-arogenate(1-) + NAD(+) in the intracellular. L-arogenate:NAD+ oxidoreductase (EC 1.3.1.43, 1.3.1.79), encoded by SYNPCCP_1393 or MetaCyc_GJOT_1410_MONOMER. KEGG R00732.
- 2-oxoglutarate + L-arogenate(1-) ⇌ prephenate + L-glutamate in the intracellular. L-arogenate:2-oxoglutarate aminotransferase (EC 2.6.1.79), encoded by MetaCyc_GJOT_2337_MONOMER. KEGG R07276.
- 2-oxoglutarate + L-tyrosine zwitterion ⇌ 3-(4-hydroxyphenyl)pyruvate + L-glutamate in the intracellular. L-tyrosine:2-oxoglutarate aminotransferase (EC 2.6.1.1, 2.6.1.5, 2.6.1.57, 2.6.1.9), encoded by SYNPCCP_2295 or SYNPCCP_1284. KEGG R00734.
- H(+) + H2O + dioxygen + L-tyrosine zwitterion ⇌ H(+) + NH4(+) + 3-(4-hydroxyphenyl)pyruvate + hydrogen peroxide in the intracellular. L-Tyrosine:oxygen oxidoreductase (deaminating) (EC 1.4.3.2), encoded by SYNPCCP_1284 or SYNPCCP_2295. KEGG R00729.
- pyruvate + L-tyrosine zwitterion ⇌ 3-(4-hydroxyphenyl)pyruvate + L-alanine zwitterion in the intracellular. L-tyrosine:pyruvate aminotransferase (EC 2.6.1.58), encoded by SYNPCCP_1284 or SYNPCCP_2295. KEGG R09254.
- pyruvate + L-phenylalanine ⇌ keto-phenylpyruvate + L-alanine zwitterion in the intracellular. L-phenylalanine:pyruvate aminotransferase (EC 2.6.1.58), encoded by SYNPCCP_1284 or SYNPCCP_2295. KEGG R00692.
- 2-oxoglutarate + L-phenylalanine ⇌ keto-phenylpyruvate + L-glutamate in the intracellular. L-Phenylalanine:2-oxoglutarate aminotransferase (EC 2.6.1.1, 2.6.1.24, 2.6.1.42, 2.6.1.5, 2.6.1.57, 2.6.1.58, 2.6.1.60, 2.6.1.7, 2.6.1.9), encoded by SYNPCCP_1284 or SYNPCCP_2295 or MetaCyc_GJOT_303_MONOMER or MetaCyc_GJOT_2279_MONOMER or MetaCyc_GJOT_2337_MONOMER or MetaCyc_GJOT_2879_MONOMER. KEGG R00694.
- H(+) + anthranilate + pyruvate + L-glutamate ⇌ chorismate(2-) + L-glutamine zwitterion in the intracellular. Chorismate pyruvate-lyase (amino-accepting) (EC 4.1.3.27), encoded by SYNPCCP_0112 or SYNPCCP_2314 or MetaCyc_GJOT_111_MONOMER or MetaCyc_GJOT_1661_MONOMER. KEGG R00986.
- chorismate(2-) + phosphate ⇌ 5-O-(1-carboxylatovinyl)-3-phosphonatoshikimate in the intracellular. 5-O-(1-Carboxyvinyl)-3-phosphoshikimate phosphate-lyase (chorismate-forming) (EC 4.2.3.5), encoded by SYNPCCP_0840 or MetaCyc_GJOT_849_MONOMER. KEGG R01714.
- 3-phosphoshikimate + phosphoenolpyruvate ⇌ 5-O-(1-carboxylatovinyl)-3-phosphonatoshikimate + phosphate in the intracellular. Phosphoenolpyruvate:3-phosphoshikimate 5-O-(1-carboxyvinyl)-transferase (EC 2.5.1.19), encoded by SYNPCCP_1904 or MetaCyc_GJOT_1931_MONOMER. KEGG R03460.
- H(+) + anthranilate + H2O + pyruvate ⇌ NH4(+) + chorismate(2-) in the intracellular. chorismate pyruvate-lyase (amino-accepting; anthranilate-forming) (EC 4.1.3.27), encoded by SYNPCCP_0112 or SYNPCCP_2314. KEGG R00985.
- chorismate(2-) ⇌ prephenate in the intracellular. Chorismate pyruvatemutase (EC 5.4.99.5), encoded by SYNPCCP_2664 or MetaCyc_GJOT_2711_MONOMER. KEGG R01715.
- H2O + NAD(+) + L-phenylalanine ⇌ H(+) + NADH(2-) + NH4(+) + keto-phenylpyruvate in the intracellular. L-phenylalanine:NAD+ oxidoreductase (deaminating) (EC 1.4.1.20, 1.4.1.9), encoded by SYNPCCP_1284 or SYNPCCP_2295. KEGG R00688.
- H(+) + NADH(2-) + 3-Dehydroshikimate ⇌ shikimate + NAD(+) in the intracellular. shikimate:NAD+ 3-oxidoreductase (EC 1.1.1.-, 1.1.1.25, 1.1.1.282), encoded by SYNPCCP_2993. KEGG R06847.
- H(+) + 3-phosphoshikimate + ADP ⇌ ATP + shikimate in the intracellular. ATP:shikimate 3-phosphotransferase (EC 2.7.1.71), encoded by SYNPCCP_0235 or MetaCyc_GJOT_237_MONOMER. KEGG R02412.
- H(+) + NADPH + 3-Dehydroshikimate ⇌ NADP(+) + shikimate in the intracellular. Shikimate:NADP+ 3-oxidoreductase (EC 1.1.1.25, 1.1.1.282), encoded by SYNPCCP_2993 or MetaCyc_GJOT_3050_MONOMER. KEGG R02413.
- 3-Dehydroshikimate + pyrroloquinoline quinol(3-) ⇌ pyrroloquinoline quinone + shikimate in the intracellular. Shikimate:pyrroloquinoline-quinone 3-oxidoreductase (EC 1.1.5.8, 1.1.99.25), encoded by SYNPCCP_2993. KEGG R02415.
- H2O + dioxygen + L-phenylalanine ⇌ NH4(+) + keto-phenylpyruvate + hydrogen peroxide in the intracellular. L-Phenylalanine:oxygen oxidoreductase (deaminating) (EC 1.4.3.2), encoded by SYNPCCP_1284 or SYNPCCP_2295. KEGG R00689.
- H2O + L-tryptophan zwitterion ⇌ indole + L-serine in the intracellular. L-serine hydro-lyase (adding indole; L-tryptophan-forming) (EC 4.2.1.122, 4.2.1.20), encoded by SYNPCCP_2872 or SYNPCCP_0296 or MetaCyc_GJOT_300_MONOMER or MetaCyc_GJOT_2920_MONOMER. KEGG R00674.
- H2O + D-erythrose 4-phosphate(2-) + phosphoenolpyruvate ⇌ 7-phospho-2-dehydro-3-deoxy-D-arabino-heptonate + phosphate in the intracellular. Phosphoenolpyruvate:D-erythrose-4-phosphate C-(1-carboxyvinyl)transferase (phosphate hydrolysing, 2-carboxy-2-oxoethyl-forming) (EC 2.5.1.54, 4.1.2.15), encoded by SYNPCCP_0304 or MetaCyc_GJOT_308_MONOMER. KEGG R01826.
- (-)-3-dehydroquinate + phosphate ⇌ 7-phospho-2-dehydro-3-deoxy-D-arabino-heptonate in the intracellular. 2-Dehydro-3-deoxy-D-arabino-heptonate 7-phosphate phosphate-lyase (cyclyzing) (EC 4.2.3.4, 4.6.1.3), encoded by SYNPCCP_1492 or MetaCyc_GJOT_1511_MONOMER. KEGG R03083.
- anthranilate + 5-phosphoribosyl diphosphate ⇌ diphosphate(3-) + N-(5-phosphonato-beta-D-ribosyl)anthranilate in the intracellular. N-(5-Phospho-D-ribosyl)anthranilate:pyrophosphate phosphoribosyl-transferase (EC 2.4.2.18), encoded by SYNPCCP_1085 or MetaCyc_GJOT_2356_MONOMER or MetaCyc_GJOT_1100_MONOMER. KEGG R01073.
- N-(5-phosphonato-beta-D-ribosyl)anthranilate ⇌ 1-(2-carboxylatophenylamino)-1-deoxy-D-ribulose 5-phosphate(3-) in the intracellular. N-(5-Phospho-beta-D-ribosyl)anthranilate ketol-isomerase (EC 5.3.1.24), encoded by SYNPCCP_1963 or MetaCyc_GJOT_1992_MONOMER. KEGG R03509.
- H2O + 3-Dehydroshikimate ⇌ (-)-3-dehydroquinate in the intracellular. 3-Dehydroquinate hydro-lyase (EC 4.2.1.10), encoded by SYNPCCP_0823 or MetaCyc_GJOT_832_MONOMER. KEGG R03084.

Subsystem: Phenylalanine, tyrosine and tryptophan biosynthesis